A KEGG organism pathway
Organism: Mesorhizobium sp. WSM4906 (Prokaryotes > Bacteria > Alphaproteobacteria > Mesorhizobium)
Projected from a reference pathway through KEGG orthologs, so not all of it need apply to this organism.
Only part of this genome's gene assignments is listed here.

Genes
- flgB (QAZ22_11960): flagellar basal-body rod protein FlgB [K02387]
- flgC (QAZ22_11955): flagellar basal-body rod protein FlgC [K02388]
- flgD (QAZ22_11840): flagellar basal-body rod modification protein FlgD [K02389]
- flgF (QAZ22_11975): flagellar basal-body rod protein FlgF [K02391]
- flgG (QAZ22_11945): flagellar basal-body rod protein FlgG [K02392]
- flgH (QAZ22_11925): flagellar L-ring protein FlgH [K02393]
- flgK (QAZ22_11860): flagellar hook-associated protein 1 [K02396]
- flhA (QAZ22_11805): flagellar biosynthesis protein FlhA [K02400]
- flhB (QAZ22_12005): flagellar biosynthesis protein FlhB [K02401]
- QAZ22_11910: flagellin [K02406]
- fliF (QAZ22_11900): flagellar M-ring protein FliF [K02409]
- fliI (QAZ22_11970): flagellum-specific ATP synthase [K02412; EC 7.4.2.8]
- fliN (QAZ22_11995): flagellar motor switch protein FliN [K02417]
- fliP (QAZ22_11915): flagellar biosynthesis protein FliP [K02419]
- fliQ (QAZ22_11835): flagellar biosynthesis protein FliQ [K02420]
- fliR (QAZ22_11800): flagellar biosynthesis protein FliR [K02421]
- motA (QAZ22_11985): chemotaxis protein MotA [K02556]
- rpoD (QAZ22_13620): RNA polymerase primary sigma factor [K03086]
- rpoN (QAZ22_06100): RNA polymerase sigma-54 factor [K03092]
- rpoN (QAZ22_10485): RNA polymerase sigma-54 factor [K03092]

Name of this pathway: Flagellar assembly - Mesorhizobium sp. WSM4906
KEGG pathway mewm02040
Class: Cellular Processes > Cell motility
